Exchange/demand reaction in an organism or community that the file does not name
Subsystem of MegaModel for ASV00001 from 2 GCFs (ModelSEED/ProjectNotebooks), a genome-scale metabolic model of an organism or community that the file does not name. It holds 127 reactions and 113 genes.
The model file names no subsystems; reactions are grouped by the subsystem or pathway that their identifiers have in BiGG, VMH, KEGG or MetaCyc, so a group may be only a fragment of its pathway.

reaction | equation | compartment | EC | gene rule | PMID
Demand for ATP, Cytosolic | ATP + H2O => ADP + H+ + phosphate | cytosol | - | - | -
DNA replication | => DNA replication | cytosol | - | unknown gene and A4V09_RS05825 and A4V09_RS20145 and (A4V09_RS02170 or A4V09_RS23045) and (A4V09_RS14545 or A4V09_RS22845) and (A4V09_RS11880 or A4V09_RS20125) and A4V09_RS20150 and A4V09_RS04905 and unknown genes and (A4V09_RS14985 or A4V09_RS07725 or A4V09_RS07070 or A4V09_RS19410) and unknown gene and A4V09_RS05165 and A4V09_RS02625 and A4V09_RS02275 and A4V09_RS20795 and A4V09_RS02990 and unknown gene and A4V09_RS05820 and A4V09_RS15205 and A4V09_RS17115 and (A4V09_RS11885 or A4V09_RS20130) and A4V09_RS13535 | -
Protein biosynthesis | => Protein biosynthesis | cytosol | - | A4V09_RS18120 and A4V09_RS18125 and A4V09_RS15770 and A4V09_RS15675 and A4V09_RS02165 and A4V09_RS08515 and A4V09_RS17260 and A4V09_RS18160 and A4V09_RS15775 and A4V09_RS08035 and A4V09_RS12560 and A4V09_RS15750 and A4V09_RS15780 and A4V09_RS02635 and (A4V09_RS09985 or A4V09_RS20460) and A4V09_RS15785 and A4V09_RS02195 and A4V09_RS06565 and A4V09_RS15805 and A4V09_RS20155 and A4V09_RS09990 and A4V09_RS15795 and A4V09_RS15765 and (A4V09_RS02820 or A4V09_RS14685) and A4V09_RS15735 and A4V09_RS15730 and A4V09_RS20260 and A4V09_RS20530 and A4V09_RS15820 and A4V09_RS18180 and A4V09_RS15725 and A4V09_RS03700 and unknown gene and A4V09_RS21010 and (A4V09_RS19310 or A4V09_RS18405) and A4V09_RS02175 and A4V09_RS05140 and A4V09_RS15755 and A4V09_RS13760 and A4V09_RS16130 and A4V09_RS18080 and A4V09_RS15810 and A4V09_RS15745 and A4V09_RS15685 and A4V09_RS00265 and A4V09_RS05430 and A4V09_RS15790 and unknown gene and A4V09_RS15800 and A4V09_RS20470 and A4V09_RS09875 and A4V09_RS15680 and A4V09_RS15825 and A4V09_RS06555 and A4V09_RS15690 and A4V09_RS05240 and unknown gene and A4V09_RS15665 and A4V09_RS05770 and A4V09_RS11810 and A4V09_RS15740 and A4V09_RS02280 and A4V09_RS00270 and A4V09_RS05765 and A4V09_RS05915 and (A4V09_RS20465 or A4V09_RS12940) and A4V09_RS14665 and A4V09_RS12765 and A4V09_RS14660 and A4V09_RS08510 and A4V09_RS06120 and A4V09_RS09900 and A4V09_RS18085 and A4V09_RS13505 and A4V09_RS20475 and A4V09_RS15815 and A4V09_RS15760 | -
RNA transcription | => RNA transcription | cytosol | - | A4V09_RS05160 and unknown gene and (A4V09_RS20480 or A4V09_RS04910) and A4V09_RS20160 and unknown genes and A4V09_RS05255 and A4V09_RS18095 and A4V09_RS18100 and A4V09_RS11860 and unknown gene and A4V09_RS13550 and A4V09_RS15670 | -
Boundary reactions, cytosol, leaves the system: 4-Hydroxy-benzyl alcohol; 5-deoxyribose; Hydroquinone; Biotin.
Boundary reactions, cytosol, both ways: 4,5-dihydroxy-2,3-pentanedione; Produced biomass; Peptidoglycan polymer (n-1 subunits).
Boundary reactions, extracellular space, both ways: meso-2,6-Diaminoheptanedioate; L-cysteate(1-); Acetate; Acetaldehyde; N-acetyl-D-glucosamine; L-alanine; L-alanyl-L-aspartate; L-alanyl-L-glutamine; L-alanyl-L-glutamate; L-alanylglycine; L-alanyl-L-histidine; L-alanyl-L-leucine; L-alanyl-L-threonine; L-arabinose; Arabinotriose; Arbutin; L-arginine; Arsenobetaine; Biotin; butanesulfonate; calcium(2+); Cadmium; cellobiose; L-cysteinylglycine; Chloride; Carbon dioxide; Co2+; chromate; Cu2+; laurate; Dextrin; Ethanolamine; ethanesulfonate; Ethanol; Fe2+; Fe3+; Folate; Formate; D-Fructose; Fumarate; D-Galactose; galactitol; D-Glucosamine; D-glucose; L-glutamate; Glycyl-L-asparagine; Glycyl-L-aspartate; glycine betaine; Glycerol 3-phosphate; Gly-Cys; Glycyl-L-glutamine; Glycyl-L-glutamate; Glycylleucine; Glycyl-L-methionine; Glycylphenylalanine; Glycylproline; Glycyl-L-tyrosine; proton; Hydrogen; Water; hexanesulfonate; Hg2+; Hypoxanthine; L-isoleucine; Isethionic acid; potassium; D-lactate; L-lactate; Lactose; L-leucine; L-lysine; Maltose; Maltohexaose; maltotriose; D-Mannose; Melibiose; L-methionine; L-methionyl-L-alanine; magnesium; Mn2+; D-Mannitol; 3-(n-Morpholino)Propanesulfonic Acid; Menaquinone 7; methanesulfonate; Sodium; Ammonium; O2; octadecanoate (n-C18:0); Ornithine; Lead; L-phenylalanine; Protoheme; hydrogenphosphate; (R)-Pantothenate; L-proline; Putrescine; Riboflavin; Salicin; D-glucitol; L-serine; Siroheme; sulfate; Spermidine; Succinate; Sucrose; sulfoacetate; Taurine; Thiamin; Trehalose; tetradecanoate (n-C14:0); L-tyrosine; uracil; L-valine; Xanthine; aldehydo-D-xylose; Zinc.